# Chloroalkane and chloroalkene degradation - Paenibacillus sp. FSL H7-0357
KEGG pathway paeh00625
Organism: Paenibacillus sp. FSL H7-0357 (Prokaryotes > Bacteria > Bacilli > Paenibacillus)
Projected from a reference pathway through KEGG orthologs, so not all of it need apply to this organism.
Class: Metabolism > Xenobiotics biodegradation and metabolism

## Reactions
* Chloroacetaldehyde => Chloroacetic acid. Chloroacetaldehyde + NAD+ + H2O <=> Chloroacetic acid + NADH + H+ (R05286, EC 1.2.1.3). Catalysed by aldehyde dehydrogenase (NAD+): H70357_33630.
* Chloroacetic acid => Glycolate. Chloroacetic acid + H2O <=> Glycolate + Hydrochloric acid (R05287, EC 3.8.1.2). Catalysed by 2-haloacid dehalogenase: H70357_05165.
* trans-3-Chloro-2-propene-1-ol => trans-3-Chloroallyl aldehyde. trans-3-Chloro-2-propene-1-ol + NAD+ <=> trans-3-Chloroallyl aldehyde + NADH + H+ (R05233, EC 1.1.1.1). Catalysed by acetaldehyde dehydrogenase / alcohol dehydrogenase: H70357_25225.
* trans-3-Chloroallyl aldehyde => trans-3-Chloroacrylic acid. trans-3-Chloroallyl aldehyde + H2O <=> trans-3-Chloroacrylic acid + 2 H+ (R05237, EC 1.2.1.3). Catalysed by aldehyde dehydrogenase (NAD+): H70357_33630.
* cis-3-Chloro-2-propene-1-ol => cis-3-Chloroallyl aldehyde. cis-3-Chloro-2-propene-1-ol + NAD+ <=> cis-3-Chloroallyl aldehyde + NADH + H+ (R05234, EC 1.1.1.1). Catalysed by acetaldehyde dehydrogenase / alcohol dehydrogenase: H70357_25225.
* cis-3-Chloroallyl aldehyde => cis-3-Chloroacrylic acid. cis-3-Chloroallyl aldehyde + H2O <=> cis-3-Chloroacrylic acid + 2 H+ (R05238, EC 1.2.1.3). Catalysed by aldehyde dehydrogenase (NAD+): H70357_33630.
* Acetylene => Ethylene. Acetylene + Reduced ferredoxin + 2 H+ + ATP + H2O <=> Ethylene + Oxidized ferredoxin + ADP + Orthophosphate (R05496, EC 1.18.6.1). Catalysed by nitrogenase delta subunit: H70357_13870; nitrogenase molybdenum-iron protein alpha chain: H70357_13865, H70357_28515; nitrogenase iron protein NifH: nifH (H70357_13860), nifH (H70357_28520); nitrogenase molybdenum-iron protein beta chain: H70357_13875, H70357_28510.
